A KEGG organism pathway
Organism: Bifidobacterium longum subsp. longum F8 (Prokaryotes > Bacteria > Actinomycetota > Bifidobacterium)
Genes are placed on KEGG's reference pathway by orthology. The organism may not use every step.

[Reactions]
  Pyruvate + L-Aspartate 4-semialdehyde => (2S,4S)-4-Hydroxy-2,3,4,5-tetrahydrodipicolinate. L-Aspartate 4-semialdehyde + Pyruvate <=> (2S,4S)-4-Hydroxy-2,3,4,5-tetrahydrodipicolinate + H2O (R10147, EC 4.3.3.7). Catalysed by 4-hydroxy-tetrahydrodipicolinate synthase: BIL_14280.
  (2S,4S)-4-Hydroxy-2,3,4,5-tetrahydrodipicolinate => 2,3,4,5-Tetrahydrodipicolinate. 2,3,4,5-Tetrahydrodipicolinate + NAD+ + H2O <=> (2S,4S)-4-Hydroxy-2,3,4,5-tetrahydrodipicolinate + NADH + H+ (R04198, EC 1.17.1.8). Catalysed by 4-hydroxy-tetrahydrodipicolinate reductase: BIL_14290.
  (2S,4S)-4-Hydroxy-2,3,4,5-tetrahydrodipicolinate => 2,3,4,5-Tetrahydrodipicolinate. 2,3,4,5-Tetrahydrodipicolinate + NADP+ + H2O <=> (2S,4S)-4-Hydroxy-2,3,4,5-tetrahydrodipicolinate + NADPH + H+ (R04199, EC 1.17.1.8). Catalysed by 4-hydroxy-tetrahydrodipicolinate reductase: BIL_14290.

[Other genes on the map]
  BIL_17980: aspartate semialdehyde dehydrogenase [K00133; EC 1.2.1.11]

The pathway described above: Monobactam biosynthesis - Bifidobacterium longum subsp. longum F8
KEGG pathway blg00261
Class: Metabolism > Biosynthesis of other secondary metabolites
